AGORA 1.03 Eubacterium cellulosolvens 6: Arginine and proline metabolism
Organism: Eubacterium cellulosolvens 6
19 reactions and 22 genes.

reaction | equation | compartment | EC | gene rule | PMID
1P4H2CBXLAH: 1-Pyrroline-4-hydroxy-2-carboxylate aminohydrolase (decyclizing) | 1-Pyrroline-4-hydroxy-2-carboxylate + H2O + H+ ⇌ 2,5-Dioxopentanoate + Ammonium | cytosol | - | g.2673.peg.2751 | -
ACOTA: acetylornithine transaminase | N(2)-acetyl-L-ornithine + 2-Oxoglutarate ⇌ 2-acetamido-5-oxopentanoate + L-glutamate(1-) | cytosol | 2.6.1.11 | 633697.3.peg.1158 | -
GLU5K: glutamate 5-kinase | ATP + L-glutamate(1-) → ADP + L-Glutamate 5-phosphate | cytosol | 2.7.2.11 | 633697.3.peg.1237 | -
G5SDr: Glutamate-5-semialdehyde dehydrogenase, reversible | L-Glutamate 5-phosphate + H+ + NADPH ⇌ L-Glutamate 5-semialdehyde + NADP+ + phosphate | cytosol | - | 633697.3.peg.1168 | -
ORNTAC: ornithine transacetylase | N(2)-acetyl-L-ornithine + L-glutamate(1-) ⇌ N-acetyl-L-glutamate(2-) + Ornithine | cytosol | 2.3.1.35 | 633697.3.peg.1156 | -
ACGK: acetylglutamate kinase | N-acetyl-L-glutamate(2-) + ATP → N-acetyl-L-gamma-glutamyl phosphate(3-) + ADP | cytosol | 2.7.2.8 | 633697.3.peg.1157 | -
ORNCD: ornithine cyclodeaminase | Ornithine → Ammonium + L-proline | cytosol | 4.3.1.12 | 633697.3.peg.1328 | -
P5CRyr: L-ProlineNADP+ 5-oxidoreductase | NADP+ + L-proline ⇌ 1-Pyrroline-5-carboxylate + 2 H+ + NADPH | cytosol | - | 633697.3.peg.2402 | -
PRO1x: L-ProlineNAD+ 5-Oxidoreductase | NAD+ + L-proline → 1-Pyrroline-5-carboxylate + 2 H+ + NADH | cytosol | 1.5.1.2, 1.5.99.8 | g.2673.peg.1104 | -
ARGDC: arginine decarboxylase | L-argininium(1+) + H+ → agmatinium(2+) + CO2 | cytosol | 4.1.1.19 | g.2673.peg.580 or g.2673.peg.2478 | -
AGMD: Agmantine deiminase | agmatinium(2+) + H2O → N-Carbamoylputrescine + Ammonium | cytosol | - | g.2673.peg.134 | -
CBMK: Carbamate kinase | ATP + CO2 + Ammonium → ADP + Carbamoyl phosphate + 2 H+ | cytosol | - | g.2673.peg.1406 | -
ACOCT: N-acetylornithine carbamoyltransferase | N(2)-acetyl-L-ornithine + Carbamoyl phosphate → N-Acetyl-L-citrulline + phosphate | cytosol | - | 633697.3.peg.2577 | -
EHGLAT: L-Erythro-4-Hydroxyglutamate:2-Oxoglutarate Aminotransferase | 2-Oxoglutarate + erythro-4-hydroxy-L-glutamate(1-) → 4-hydroxy-2-oxoglutarate(2-) + L-glutamate(1-) | cytosol | 2.6.1.23 | g.2673.peg.2295 or g.2673.peg.2356 | -
GGGABADr: gamma-glutamyl-gamma aminobutyric acid dehydrogenase | gamma-glutamyl-gamma-butyraldehyde + H2O + NADP+ ⇌ gamma-glutamyl-gamma aminobutyric acid + 2 H+ + NADPH | cytosol | 1.2.1.- | g.2673.peg.1499 | -
GGGABARr: Gamma-glutamyl-gamma aminobutyric acid dehydrogenase, NAD | gamma-glutamyl-gamma-butyraldehyde + H2O + NAD+ ⇌ gamma-glutamyl-gamma aminobutyric acid + 2 H+ + NADH | cytosol | - | g.2673.peg.1499 | -
MTAN: methylthioadenosine nucleosidase | 5-Methylthioadenosine + H2O → 5-Methylthio-D-ribose + Adenine | cytosol | 3.2.2.16, 3.2.2.9 | (g.2673.peg.1758 or g.2673.peg.2182 or g.2673.peg.2539) and (g.2673.peg.2539 or g.2673.peg.1758 or g.2673.peg.2182) | -
MTRI: 5-Methylthioribose-1-Phosphate Isomerase | 5-Methylthio-5-deoxy-D-ribose 1-phosphate ⇌ 5-Methylthio-5-deoxy-D-ribulose 1-phosphate | cytosol | 5.3.1.23 | g.2673.peg.2802 | -
UREA: urease | H2O + 2 H+ + Urea → CO2 + 2 Ammonium | cytosol | 3.5.1.5 | g.2673.peg.761 | -